One subsystem of GCA_014131695.1 (dienerlab/2026_strain_course), a genome-scale metabolic model of an organism or community that the file does not name: 77 reactions and 5 genes.

1. Dodecanoyl-[acyl-carrier protein]:malonyl-CoA C-acyltransferase(decarboxylating, oxoacyl- and enoyl-reducing), EC 1.3.1.9
   H+ + NADH + (2E)-Dodecenoyl-[acp] -> NAD + Dodecanoyl-ACP  (cytosol)
   Genes: CP036346_1_500

2. dodecanoyl-[acyl-carrier-protein]:malonyl-[acyl-carrier-protein] C-acyltransferase (decarboxylating), EC 2.3.1.179, 2.3.1.41
   H+ + Dodecanoyl-ACP + Malonyl-acyl-carrierprotein- -> CO2 + 3-oxotetradecanoyl-acp + ACP  (cytosol)
   Genes: CP036346_1_499 or CP036346_1_504

3. (3R)-3-Hydroxytetradecanoyl-[acyl-carrier-protein]:NADP+ oxidoreductase, EC 1.1.1.100
   NADP + HMA <-> H+ + NADPH + 3-oxotetradecanoyl-acp  (cytosol)
   Genes: CP036346_1_503

4. acetyl-CoA:[acyl-carrier-protein] S-acetyltransferase, EC 2.3.1.180
   Acetyl-CoA + ACP <-> CoA + Acetyl-ACP  (cytosol)
   Genes: CP036346_1_499

5. Acyl-[acyl-carrier-protein]:malonyl-[acyl-carrier-protein] C-acyltransferase (decarboxylating), EC 2.3.1.179, 2.3.1.41
   H+ + Malonyl-acyl-carrierprotein- + Acetyl-ACP -> CO2 + Acetoacetyl-ACP + ACP  (cytosol)
   Genes: CP036346_1_499 or CP036346_1_504

6. (3R)-3-Hydroxybutanoyl-[acyl-carrier protein]:NADP+ oxidoreductase, EC 1.1.1.100
   NADP + (R)-3-Hydroxybutanoyl-[acyl-carrier protein] <-> H+ + NADPH + Acetoacetyl-ACP  (cytosol)
   Genes: CP036346_1_503

7. Malonyl-CoA:[acyl-carrier-protein] S-malonyltransferase, EC 2.3.1.39
   Malonyl-CoA + ACP -> CoA + Malonyl-acyl-carrierprotein-  (cytosol)
   Genes: CP036346_1_502

8. Octanoyl-[acyl-carrier protein]:malonyl-[acyl-carrier-protein] C-acyltransferase (decarboxylating), EC 2.3.1.179, 2.3.1.41
   H+ + Octanoyl-ACP + Malonyl-acyl-carrierprotein- -> CO2 + 3-oxodecanoyl-acp + ACP  (cytosol)
   Genes: CP036346_1_499 or CP036346_1_504

9. (3R)-3-Hydroxydecanoyl-[acyl-carrier-protein]:NADP+ oxidoreductase, EC 1.1.1.100
   H+ + NADPH + 3-oxodecanoyl-acp -> NADP + (R)-3-Hydroxydecanoyl-[acyl-carrier protein]  (cytosol)
   Genes: CP036346_1_503

10. (3R)-3-Hydroxybutanoyl-[acyl-carrier-protein] hydro-lyase, EC 4.2.1.59
   (R)-3-Hydroxydecanoyl-[acyl-carrier protein] <-> H2O + (2E)-Decenoyl-[acp]  (cytosol)

11. Decanoyl-[acyl-carrier protein]:malonyl-CoA C-acyltransferase(decarboxylating, oxoacyl- and enoyl-reducing), EC 1.3.1.9
   H+ + NADH + (2E)-Decenoyl-[acp] -> NAD + Decanoyl-ACP  (cytosol)
   Genes: CP036346_1_500

12. Decanoyl-[acyl-carrier protein]:malonyl-[acyl-carrier-protein] C-acyltransferase (decarboxylating), EC 2.3.1.179, 2.3.1.41
   H+ + Decanoyl-ACP + Malonyl-acyl-carrierprotein- -> CO2 + 3-oxododecanoyl-acp + ACP  (cytosol)
   Genes: CP036346_1_499 or CP036346_1_504

13. (3R)-3-Hydroxydodecanoyl-[acyl-carrier-protein]:NADP+ oxidoreductase, EC 1.1.1.100
   NADP + D-3-Hydroxydodecanoyl-[acp] <-> H+ + NADPH + 3-oxododecanoyl-acp  (cytosol)
   Genes: CP036346_1_503

14. Tetradecanoyl-[acyl-carrier protein]:malonyl-[acyl-carrier-protein] C-acyltransferase (decarboxylating), EC 2.3.1.179, 2.3.1.41
   H+ + Myristoyl-ACP + Malonyl-acyl-carrierprotein- -> CO2 + 3-oxohexadecanoyl-acp + ACP  (cytosol)
   Genes: CP036346_1_499 or CP036346_1_504

15. (3R)-3-Hydroxypalmitoyl-[acyl-carrier-protein]:NADP+ oxidoreductase, EC 1.1.1.100
   NADP + R-3-hydroxypalmitoyl-acyl-carrierprotein- <-> H+ + NADPH + 3-oxohexadecanoyl-acp  (cytosol)
   Genes: CP036346_1_503

16. butyryl-[acyl-carrier protein]:malonyl-[acyl-carrier-protein] C-acyltransferase (decarboxylating), EC 2.3.1.179, 2.3.1.41
   H+ + Butyryl-ACP + Malonyl-acyl-carrierprotein- -> CO2 + 3-Oxohexanoyl-[acp] + ACP  (cytosol)
   Genes: CP036346_1_499 or CP036346_1_504

17. (3R)-3-Hydroxyhexanoyl-[acyl-carrier-protein]:NADP+ oxidoreductase, EC 1.1.1.100
   NADP + D-3-Hydroxyhexanoyl-[acp] <-> H+ + NADPH + 3-Oxohexanoyl-[acp]  (cytosol)
   Genes: CP036346_1_503

18. hexanoyl-[acyl-carrier protein]:malonyl-[acyl-carrier-protein] C-acyltransferase (decarboxylating), EC 2.3.1.179, 2.3.1.41
   H+ + Hexanoyl-ACP + Malonyl-acyl-carrierprotein- -> CO2 + 3-oxooctanoyl-acp + ACP  (cytosol)
   Genes: CP036346_1_499 or CP036346_1_504

19. (3R)-3-Hydroxyoctanoyl-[acyl-carrier-protein]:NADP+ oxidoreductase, EC 1.1.1.100
   NADP + (R)-3-Hydroxyoctanoyl-[acyl-carrier protein] <-> H+ + NADPH + 3-oxooctanoyl-acp  (cytosol)
   Genes: CP036346_1_503

20. 3-oxoacyl-[acyl-carrier-protein] synthase (n-C12:1), EC 2.3.1.179, 2.3.1.41
   H+ + Malonyl-acyl-carrierprotein- + cis-dec-3-enoyl-[acyl-carrier protein] -> CO2 + ACP + 3-oxo-cis-dodec-5-enoyl-[acyl-carrier protein]  (cytosol)
   Genes: CP036346_1_504

21. 3-oxoacyl-[acyl-carrier-protein] reductase (n-C12:1), EC 1.1.1.100
   H+ + NADPH + 3-oxo-cis-dodec-5-enoyl-[acyl-carrier protein] <-> NADP + (R)-3-hydroxy-cis-dodec-5-enoyl-[acyl-carrier protein]  (cytosol)
   Genes: CP036346_1_503

22. 3-hydroxyacyl-[acyl-carrier-protein] dehydratase (n-C12:1), EC 4.2.1.59
   (R)-3-hydroxy-cis-dodec-5-enoyl-[acyl-carrier protein] -> H2O + trans-3-cis-5-dodecenoyl-[acyl-carrier protein]  (cytosol)

23. enoyl-[acyl-carrier-protein] reductase (NADH) (n-C12:1), EC 1.3.1.9
   H+ + NADH + trans-3-cis-5-dodecenoyl-[acyl-carrier protein] <-> NAD + cis-dodec-5-enoyl-[acyl-carrier protein]  (cytosol)
   Genes: CP036346_1_500

24. 3-oxoacyl-[acyl-carrier-protein] synthase (n-C14:1), EC 2.3.1.179, 2.3.1.41
   H+ + Malonyl-acyl-carrierprotein- + cis-dodec-5-enoyl-[acyl-carrier protein] -> CO2 + ACP + 3-oxo-cis-myristol-7-eoyl-[acyl-carrier protein]  (cytosol)
   Genes: CP036346_1_504

25. 3-oxoacyl-[acyl-carrier-protein] reductase (n-C14:1), EC 1.1.1.100
   H+ + NADPH + 3-oxo-cis-myristol-7-eoyl-[acyl-carrier protein] <-> NADP + (R)-3-hydroxy-cis-myristol-7-eoyl-[acyl-carrier protein]  (cytosol)
   Genes: CP036346_1_503

26. 3-hydroxyacyl-[acyl-carrier-protein] dehydratase (n-C14:1), EC 4.2.1.59
   (R)-3-hydroxy-cis-myristol-7-eoyl-[acyl-carrier protein] -> H2O + trans-3-cis-7-myristoleoyl-[acyl-carrier protein]  (cytosol)

27. enoyl-[acyl-carrier-protein] reductase (NADH) (n-C14:1), EC 1.3.1.9
   H+ + NADH + trans-3-cis-7-myristoleoyl-[acyl-carrier protein] <-> NAD + Tetradecenoyl-ACP  (cytosol)
   Genes: CP036346_1_500

28. 3-oxoacyl-[acyl-carrier-protein] synthase (n-C16:1), EC 2.3.1.179, 2.3.1.41
   H+ + Malonyl-acyl-carrierprotein- + Tetradecenoyl-ACP -> CO2 + ACP + 3-oxo-cis-palm-9-eoyl-[acyl-carrier protein]  (cytosol)
   Genes: CP036346_1_504

29. 3-oxoacyl-[acyl-carrier-protein] reductase (n-C16:1), EC 1.1.1.100
   H+ + NADPH + 3-oxo-cis-palm-9-eoyl-[acyl-carrier protein] <-> NADP + (R)-3-hydroxy-cis-palm-9-eoyl-[acyl-carrier protein]  (cytosol)
   Genes: CP036346_1_503

30. 3-hydroxyacyl-[acyl-carrier-protein] dehydratase (n-C16:1), EC 4.2.1.59
   (R)-3-hydroxy-cis-palm-9-eoyl-[acyl-carrier protein] -> H2O + trans-3-cis-9-palmitoleoyl-[acyl-carrier protein]  (cytosol)

31. enoyl-[acyl-carrier-protein] reductase (NADH) (n-C16:1), EC 1.3.1.9
   H+ + NADH + trans-3-cis-9-palmitoleoyl-[acyl-carrier protein] <-> NAD + Hexadecenoyl-ACP  (cytosol)
   Genes: CP036346_1_500

32. 3-oxoacyl-[acyl-carrier-protein] synthase (n-C18:1), EC 2.3.1.179, 2.3.1.41
   H+ + Malonyl-acyl-carrierprotein- + Hexadecenoyl-ACP -> CO2 + ACP + 3-oxo-cis-vacc-11-enoyl-[acyl-carrier protein]  (cytosol)
   Genes: CP036346_1_504

33. 3-oxoacyl-[acyl-carrier-protein] reductase (n-C18:1), EC 1.1.1.100
   H+ + NADPH + 3-oxo-cis-vacc-11-enoyl-[acyl-carrier protein] <-> NADP + (R)-3-hydroxy-cis-vacc-11-enoyl-[acyl-carrier protein]  (cytosol)
   Genes: CP036346_1_503

34. 3-hydroxyacyl-[acyl-carrier-protein] dehydratase (n-C18:1), EC 4.2.1.59
   (R)-3-hydroxy-cis-vacc-11-enoyl-[acyl-carrier protein] -> H2O + trans-3-cis-11-vacceoyl-[acyl-carrier protein]  (cytosol)

35. enoyl-[acyl-carrier-protein] reductase (NADH) (n-C18:1), EC 1.3.1.9
   H+ + NADH + trans-3-cis-11-vacceoyl-[acyl-carrier protein] <-> NAD + Octadecenoyl-ACP  (cytosol)
   Genes: CP036346_1_500

36. 3-oxoacyl-[acyl-carrier-protein] synthase (n-C18:0), EC 2.3.1.179, 2.3.1.41
   H+ + Malonyl-acyl-carrierprotein- + Palmitoyl-ACP -> CO2 + ACP + 3-Oxooctadecanoyl-[acyl-carrier protein]  (cytosol)
   Genes: CP036346_1_504

37. 3-oxoacyl-[acyl-carrier-protein] reductase (n-C18:0), EC 1.1.1.100
   H+ + NADPH + 3-Oxooctadecanoyl-[acyl-carrier protein] <-> NADP + R-3-Hydroxyoctadecanoyl-acyl-carrierprotein-  (cytosol)
   Genes: CP036346_1_503

38. 3-hydroxyacyl-[acyl-carrier-protein] dehydratase (n-C18:0), EC 4.2.1.59
   R-3-Hydroxyoctadecanoyl-acyl-carrierprotein- -> H2O + trans-octadec-2-enoyl-[acyl-carrier protein]  (cytosol)

39. b-ketoacyl synthetase (Iso-C14:0), EC 2.3.1.179, 2.3.1.41
   12 H+ + 8 NADPH + 4 Malonyl-acyl-carrierprotein- + Iso-C6:0 ACP -> 4 H2O + 4 CO2 + 8 NADP + 4 ACP + Iso-C14:0 ACP  (cytosol)
   Genes: CP036346_1_504

40. b-ketoacyl synthetase (Iso-C15:0), EC 2.3.1.179, 2.3.1.41
   12 H+ + 8 NADPH + 4 Malonyl-acyl-carrierprotein- + Iso-C7:0 ACP -> 4 H2O + 4 CO2 + 8 NADP + 4 ACP + iso-C15:0 ACP  (cytosol)
   Genes: CP036346_1_504

41. b-ketoacyl synthetase (C15:0), EC 2.3.1.179, 2.3.1.41
   15 H+ + 10 NADPH + 5 Malonyl-acyl-carrierprotein- + Fatty Acid (n-C5:0 ACP) -> 5 H2O + 5 CO2 + 10 NADP + 5 ACP + pentadecanoyl-ACP (n-C15:0ACP)  (cytosol)
   Genes: CP036346_1_504

42. b-ketoacyl synthetase (Iso-C16:0), EC 2.3.1.179, 2.3.1.41
   15 H+ + 10 NADPH + 5 Malonyl-acyl-carrierprotein- + Iso-C6:0 ACP -> 5 H2O + 5 CO2 + 10 NADP + 5 ACP + Iso-C16:0 ACP  (cytosol)
   Genes: CP036346_1_504

43. b-ketoacyl synthetase (C17:0), EC 2.3.1.179, 2.3.1.41
   18 H+ + 12 NADPH + 6 Malonyl-acyl-carrierprotein- + Fatty Acid (n-C5:0 ACP) -> 6 H2O + 6 CO2 + 12 NADP + 6 ACP + heptadecanoyl-ACP (n-C17:0ACP)  (cytosol)
   Genes: CP036346_1_504

44. (3R)-3-Hydroxybutanoyl-[acyl-carrier-protein] hydro-lyase, EC 4.2.1.59
   (R)-3-Hydroxybutanoyl-[acyl-carrier protein] -> H2O + But-2-enoyl-[acyl-carrier protein]  (cytosol)

45. Butyryl-[acyl-carrier protein]:malonyl-CoA C-acyltransferase(decarboxylating, oxoacyl- and enoyl-reducing), EC 1.3.1.9
   H+ + NADH + But-2-enoyl-[acyl-carrier protein] -> NAD + Butyryl-ACP  (cytosol)
   Genes: CP036346_1_500

46. 3-hydroxyacyl-[acyl-carrier-protein] dehydratase (n-C4:0), EC 4.2.1.59
   (R)-3-Hydroxyacyl-[acyl-carrier protein] <-> H2O + But-2-enoyl-[acyl-carrier protein]  (cytosol)

47. (3R)-3-Hydroxybutanoyl-[acyl-carrier-protein] hydro-lyase, EC 4.2.1.59
   D-3-Hydroxyhexanoyl-[acp] <-> H2O + (2E)-Hexenoyl-[acp]  (cytosol)

48. Hexanoyl-[acyl-carrier protein]:malonyl-CoA C-acyltransferase(decarboxylating, oxoacyl- and enoyl-reducing), EC 1.3.1.9
   H+ + NADH + (2E)-Hexenoyl-[acp] -> NAD + Hexanoyl-ACP  (cytosol)
   Genes: CP036346_1_500

49. (3R)-3-Hydroxypalmitoyl-[acyl-carrier-protein] hydro-lyase, EC 4.2.1.59
   R-3-hydroxypalmitoyl-acyl-carrierprotein- <-> H2O + (2E)-Hexadecenoyl-[acp]  (cytosol)

50. Hexadecanoyl-[acyl-carrier protein]:malonyl-CoA C-acyltransferase(decarboxylating, oxoacyl- and enoyl-reducing), EC 1.3.1.9
   H+ + NADH + (2E)-Hexadecenoyl-[acp] -> NAD + hexadecanoyl-acp  (cytosol)
   Genes: CP036346_1_500

51. trans hexadecenoyl-[acp] reductase, EC 1.3.1.9
   H+ + NADH + (2E)-Hexadecenoyl-[acp] -> NAD + Palmitoyl-ACP  (cytosol)
   Genes: CP036346_1_500

52. (3R)-3-Hydroxybutanoyl-[acyl-carrier-protein] hydro-lyase, EC 4.2.1.59
   (R)-3-Hydroxyoctanoyl-[acyl-carrier protein] -> H2O + (2E)-Octenoyl-[acp]  (cytosol)

53. Octanoyl-[acyl-carrier protein]:malonyl-CoA C-acyltransferase(decarboxylating, oxoacyl- and enoyl-reducing), EC 1.3.1.9
   H+ + NADH + (2E)-Octenoyl-[acp] -> NAD + Octanoyl-ACP  (cytosol)
   Genes: CP036346_1_500

54. (3R)-3-Hydroxypalmitoyl-[acyl-carrier-protein] hydro-lyase, EC 4.2.1.59
   HMA <-> H2O + (2E)-Tetradecenoyl-[acp]  (cytosol)

55. Tetradecanoyl-[acyl-carrier protein]:malonyl-CoA C-acyltransferase(decarboxylating, oxoacyl- and enoyl-reducing), EC 1.3.1.9
   H+ + NADH + (2E)-Tetradecenoyl-[acp] -> NAD + Myristoyl-ACP  (cytosol)
   Genes: CP036346_1_500

56. 4-methyl-3-oxo-hexanoyl-ACP:NADP+ oxidoreductase, EC 1.1.1.100
   H+ + NADPH + 4-methyl-3-oxo-hexanoyl-ACP <-> NADP + 4-methyl-3-hydroxy-hexanoyl-ACP  (cytosol)
   Genes: CP036346_1_503

57. 6-methyl-3-oxo-octanoyl-ACP:NADP+ oxidoreductase, EC 1.1.1.100
   H+ + NADPH + 6-methyl-3-oxo-octanoyl-ACP <-> NADP + 6-methyl-3-hydroxy-octanoyl-ACP  (cytosol)
   Genes: CP036346_1_503

58. 8-methyl-3-oxo-decanoyl-ACP:NADP+ oxidoreductase, EC 1.1.1.100
   H+ + NADPH + 8-methyl-3-oxo-decanoyl-ACP <-> NADP + 8-methyl-3-hydroxy-decanoyl-ACP  (cytosol)
   Genes: CP036346_1_503

59. 10-methyl-3-oxo-dodecanoyl-ACP:NADP+ oxidoreductase, EC 1.1.1.100
   H+ + NADPH + 10-methyl-3-oxo-dodecanoyl-ACP <-> NADP + 10-methyl-3-hydroxy-dodecanoyl-ACP  (cytosol)
   Genes: CP036346_1_503

60. 12-methyl-3-oxo-tetra-decanoyl-ACP:NADP+ oxidoreductase, EC 1.1.1.100
   H+ + NADPH + 12-methyl-3-oxo-tetra-decanoyl-ACP <-> NADP + 12-methyl-3-hydroxy-tetra-decanoyl-ACP  (cytosol)
   Genes: CP036346_1_503

61. 14-methyl-3-oxo-hexa-decanoyl-ACP:NADP+ oxidoreductase, EC 1.1.1.100
   H+ + NADPH + 14-methyl-3-oxo-hexa-decanoyl-ACP <-> NADP + 14-methyl-3-hydroxy-hexa-decanoyl-ACP  (cytosol)
   Genes: CP036346_1_503

62. 5-methyl-3-oxo-hexanoyl-ACP:NADP+ oxidoreductase, EC 1.1.1.100
   H+ + NADPH + 5-methyl-3-oxo-hexanoyl-ACP <-> NADP + 5-methyl-3-hydroxy-hexanoyl-ACP  (cytosol)
   Genes: CP036346_1_503

63. 7-methyl-3-oxo-octanoyl-ACP:NADP+ oxidoreductase, EC 1.1.1.100
   H+ + NADPH + 7-methyl-3-oxo-octanoyl-ACP <-> NADP + 7-methyl-3-hydroxy-octanoyl-ACP  (cytosol)
   Genes: CP036346_1_503

64. 9-methyl-3-oxo-decanoyl-ACP:NADP+ oxidoreductase, EC 1.1.1.100
   H+ + NADPH + 9-methyl-3-oxo-decanoyl-ACP <-> NADP + 9-methyl-3-hydroxy-decanoyl-ACP  (cytosol)
   Genes: CP036346_1_503

65. 11-methyl-3-oxo-dodecanoyl-ACP:NADP+ oxidoreductase, EC 1.1.1.100
   H+ + NADPH + 11-methyl-3-oxo-dodecanoyl-ACP <-> NADP + 11-methyl-3-hydroxy-dodecanoyl-ACP  (cytosol)
   Genes: CP036346_1_503

66. 13-methyl-3-oxo-tetra-decanoyl-ACP:NADP+ oxidoreductase, EC 1.1.1.100
   H+ + NADPH + 13-methyl-3-oxo-tetra-decanoyl-ACP <-> NADP + 13-methyl-3-hydroxy-tetra-decanoyl-ACP  (cytosol)
   Genes: CP036346_1_503

67. 15-methyl-3-oxo-hexa-decanoyl-ACP:NADP+ oxidoreductase, EC 1.1.1.100
   H+ + NADPH + 15-methyl-3-oxo-hexa-decanoyl-ACP <-> NADP + 15-methyl-3-hydroxy-hexa-decanoyl-ACP  (cytosol)
   Genes: CP036346_1_503

68. 4-methyl-3-oxo-pentanoyl-ACP:NADP+ oxidoreductase, EC 1.1.1.100
   H+ + NADPH + 4-methyl-3-oxo-pentanoyl-ACP <-> NADP + 4-methyl-3-hydroxy-pentanoyl-ACP  (cytosol)
   Genes: CP036346_1_503

69. 6-methyl-3-oxo-heptanoyl-ACP:NADP+ oxidoreductase, EC 1.1.1.100
   H+ + NADPH + 6-methyl-3-oxo-heptanoyl-ACP <-> NADP + 6-methyl-3-hydroxy-heptanoyl-ACP  (cytosol)
   Genes: CP036346_1_503

70. 8-methyl-3-oxo-nonanoyl-ACP:NADP+ oxidoreductase, EC 1.1.1.100
   H+ + NADPH + 8-methyl-3-oxo-nonanoyl-ACP <-> NADP + 8-methyl-3-hydroxy-nonanoyl-ACP  (cytosol)
   Genes: CP036346_1_503

71. 10-methyl-3-oxo-undecanoyl-ACP:NADP+ oxidoreductase, EC 1.1.1.100
   H+ + NADPH + 10-methyl-3-oxo-undecanoyl-ACP <-> NADP + 10-methyl-3-hydroxy-undecanoyl-ACP  (cytosol)
   Genes: CP036346_1_503

72. 12-methyl-3-oxo-tridecanoyl-ACP:NADP+ oxidoreductase, EC 1.1.1.100
   H+ + NADPH + 12-methyl-3-oxo-tridecanoyl-ACP <-> NADP + 12-methyl-3-hydroxy-tridecanoyl-ACP  (cytosol)
   Genes: CP036346_1_503

73. 14-methyl-3-oxo-pentadecanoyl-ACP:NADP+ oxidoreductase, EC 1.1.1.100
   H+ + NADPH + 14-methyl-3-oxo-pentadecanoyl-ACP <-> NADP + 14-methyl-3-hydroxy-pentadecanoyl-ACP  (cytosol)
   Genes: CP036346_1_503

74. 3-Hydroxyoctodecanoyl-ACP:NADP+ oxidoreductase, EC 1.1.1.100
   H+ + NADPH + 3-Oxooctodecanoyl-ACP <-> NADP + 3-Hydroxyoctodecanoyl-ACP  (cytosol)
   Genes: CP036346_1_503

75. acyl-[acyl-carrier-protein]:NAD+ oxidoreductase, EC 1.3.1.9
   H+ + NADH + trans-2,3-Dehydroacyl-[acyl-carrier protein] -> NAD + Acyl-[acyl-carrier protein]  (cytosol)
   Genes: CP036346_1_500

76. (3R)-3-Hydroxypalmitoyl-[acyl-carrier protein] hydro-lyase, EC 4.2.1.59
   R-3-hydroxypalmitoyl-acyl-carrierprotein- <-> H2O + 2-Hexadecenoyl-[acyl-carrier protein]  (cytosol)

77. rxn07579, EC 1.3.1.9
   H+ + NADH + (2E)-Octadecenoyl-[acp] -> NAD + Stearoyl-[acyl-carrier protein]  (cytosol)
   Genes: CP036346_1_500

Subsystem: mycolate biosynthesis